KBase model GCF_000306785.1, a genome-scale metabolic model of Modestobacter italicus: subsystems with one or two reactions
The model file names no subsystems; reactions are grouped by the subsystem or pathway that their identifiers have in BiGG, VMH, KEGG or MetaCyc, so a group may be only a fragment of its pathway.

1. Isochorismate pyruvate-hydrolase, EC 3.3.2.1
   H2O + Isochorismate => Pyruvate + 2,3-Dihydroxy-2,3-dihydrobenzoate  (cytosol)
   Genes: MODMU_RS12705
2. isochorismate pyruvate-lyase (salicylate-forming), EC 4.2.99.21
   Isochorismate => Pyruvate + SALC  (cytosol)
   Genes: MODMU_RS26040 and MODMU_RS05650
Subsystem: Biosynthesis of siderophore group nonribosomal peptides

1. Sulfate adenyltransferase
   H2O + ATP + GTP + Sulfate <=> Phosphate + PPi + GDP + H+ + APS  (cytosol)
   Genes: MODMU_RS24020 and MODMU_RS24015
Subsystem: Cysteine Metabolism

1. diphosphate phosphohydrolase, EC 3.6.1.1
   H2O + PPi => 2 Phosphate + H+  (cytosol)
   Genes: MODMU_RS03470
Subsystem: (aminomethyl)phosphonate degradation

1. L-Serine hydro-lyase (adding homocysteine), EC 4.2.1.22
   L-Serine + Homocysteine <=> H2O + Cystathionine  (cytosol)
   Genes: MODMU_RS21780
Subsystem: Methionine Metabolism

1. 1-hydroxy-2-naphthoate,NADH:oxygen oxidoreductase (2-hydroxylating, decarboxylating), EC 1.14.13.1, 1.14.13.135
   NADH + O2 + 2 H+ + 1-Hydroxy-2-naphthoate => H2O + NAD + CO2 + 1,2-Naphthalenediol  (cytosol)
   Genes: MODMU_RS13100 and MODMU_RS14345 and MODMU_RS18405
Subsystem: Polycyclic aromatic hydrocarbon degradation

1. H2Ot5
   H2O [cytosol] => H2O [extracellular space]
Subsystem: Transport, Vacuolar

1. dihydroorotic acid (menaquinone-8), EC 1.3.3.1
   S-Dihydroorotate + Menaquinone 8 => Orotate + Menaquinol 8  (cytosol)
   Genes: MODMU_RS15800 and MODMU_RS15805
Subsystem: Purine and Pyrimidine Biosynthesis

1. (5-Glutamyl)-peptide:amino-acid 5-glutamyltransferase, EC 2.3.2.2
   L-Glutamate + L-3-Cyanoalanine <=> H2O + gamma-Glutamyl-beta-cyanoalanine  (cytosol)
   Genes: MODMU_RS11580 and MODMU_RS00460
Subsystem: Cyanoamino acid metabolism

1. Precorrin 3A + Oxygen <=> Precorrin 3B
   0.5 O2 + H+ + Precorrin 3A <=> Precorrin 3B  (cytosol)
   Genes: MODMU_RS03185
Subsystem: Vitamin B12 metabolism

1. glycerol transport in/out via diffusion reversible
   Glycerol [cytosol] <=> Glycerol [extracellular space]
   Genes: MODMU_RS24665 and MODMU_RS26230
Subsystem: glycerol degradation I

1. FMNH2:NAD+ oxidoreductase, EC 1.5.1.-, 1.5.1.29, 1.5.1.39
   NADH + FMN + 2 H+ => NAD + FMNH2  (cytosol)
   Genes: MODMU_RS10210 and MODMU_RS10335
Subsystem: Butirosin and neomycin biosynthesis

1. trans-hexaprenyltranstransferase, EC 2.5.1.-, 2.5.1.30
   Isopentenyldiphosphate + all-trans-Hexaprenyl diphosphate => PPi + H+ + all-trans-Heptaprenyl diphosphate  (cytosol)
   Genes: MODMU_RS23490
Subsystem: Teichoic acid biosynthesis

1. Sedoheptulose 1,7-bisphosphate D-glyceraldehyde-3-phosphate-lyase, EC 4.1.2.-, 4.1.2.13
   Sedoheptulose 1,7-bisphosphate <=> Glycerone-phosphate + D-Erythrose4-phosphate  (cytosol)
   Genes: MODMU_RS24430
2. D-Fructose 6-phosphate:D-glyceraldehyde-3-phosphate glycolaldehyde transferase, EC 2.2.1.1
   D-fructose-6-phosphate + Glyceraldehyde3-phosphate <=> D-Xylulose5-phosphate + D-Erythrose4-phosphate  (cytosol)
   Genes: (MODMU_RS17275 and MODMU_RS07275) or MODMU_RS13965 or MODMU_RS13970
Subsystem: Carbon fixation in photosynthetic organisms

1. Undecaprenyl-diphospho-N-acetylmuramoyl-(N-acetylglucosamine)-, EC 6.3.1.2
   ATP + NH3 + Undecaprenyl-diphospho-N-acetylmuramoyl-(N-acetylglucosamine)-L-alanyl-D-glutamyl-L-lysyl-D-alanyl-D-alanine => ADP + Phosphate + H+ + Undecaprenyl-diphospho-N-acetylmuramoyl-(N-acetylglucosamine)-L-alanyl-D-glutaminyl-L-lysyl-D-alanyl-D-alanine  (cytosol)
   Genes: MODMU_RS09130 and MODMU_RS09405
Subsystem: Peptidoglycan Metabolism

1. Acylamide aminohydrolase, EC 3.5.1.4
   H2O + Benzamide => NH3 + Benzoate  (cytosol)
   Genes: MODMU_RS25320 and MODMU_RS25310
2. 4-Nitrophenyl phosphate phosphohydrolase, EC 3.1.3.1, 3.1.3.2, 3.1.3.41
   H2O + 4-Nitrophenyl phosphate => Phosphate + PNP  (cytosol)
   Genes: MODMU_RS09155 and MODMU_RS13560 and MODMU_RS19965
Subsystem: Aminobenzoate degradation

1. AMP,sulfite:thioredoxin-disulfide oxidoreductase(adenosine-5'-phosphosulfate-forming), EC 1.8.4.10
   APS + trdrd => AMP + H+ + Sulfite + trdox  (cytosol)
   Genes: MODMU_RS05400
2. adenosine 3',5'-bisphosphate,sulfite:oxidized-thioredoxin oxidoreductase (3'-phosphoadenosine-5'-phosphosulfate -forming), EC 1.8.4.8
   3-phosphoadenylylsulfate + trdrd => Adenosine 3-5-bisphosphate + H+ + Sulfite + trdox  (cytosol)
   Genes: MODMU_RS05400
Subsystem: Sulfur metabolism

1. FE3t4
   fe3 [extracellular space] => fe3 [cytosol]
   Genes: MODMU_RS00345 and MODMU_RS00340
2. Potassium uptake, EC 1.A.1.-.-
   K+ [extracellular space] <=> K+ [cytosol]
   Genes: MODMU_RS25215
Subsystem: Transport, Outer Membrane Porin

1. (R,R)-Butane-2,3-diol:NAD+ oxidoreductase, EC 1.1.1.4
   NAD + BDOH <=> NADH + H+ + ACTN  (cytosol)
   Genes: MODMU_RS13960
2. Acetoacetate:CoA ligase (AMP-forming), EC 6.2.1.16
   ATP + CoA + Acetoacetate => PPi + AMP + H+ + Acetoacetyl-CoA  (cytosol)
   Genes: (MODMU_RS25065 and MODMU_RS02035 and MODMU_RS04005) or (MODMU_RS19755 and MODMU_RS10635 and MODMU_RS01215 and MODMU_RS01520 and MODMU_RS17125 and MODMU_RS01795 and MODMU_RS01955 and MODMU_RS02540 and MODMU_RS14120 and MODMU_RS19900 and MODMU_RS15260 and MODMU_RS01840 and MODMU_RS00330 and MODMU_RS04005 and MODMU_RS25750 and MODMU_RS26965 and MODMU_RS06075 and MODMU_RS23700 and MODMU_RS16805)
Subsystem: Butanoate metabolism

1. GTP 7,8-8,9-dihydrolase, EC 3.5.4.16
   H2O + GTP => Formate + H+ + 7,8-Dihydroneopterin 3'-triphosphate  (cytosol)
   Genes: MODMU_RS03505
2. 1,4-dihydroxy-2-naphthoate octaprenyltransferase, EC 2.5.1.74
   1-4-Dihydroxy-2-naphthoate + Farnesylfarnesylgeraniol => CO2 + PPi + 2-Demethylmenaquinol 8  (cytosol)
Subsystem: superpathway of chorismate metabolism

1. Choline sulfate sulfohydrolase, EC 3.1.6.6
   H2O + Choline sulfate => Sulfate + H+ + Choline  (cytosol)
   Genes: MODMU_RS14440
Subsystem: choline-O-sulfate degradation

1. FAD-dependent malate dehydrogenase, EC 1.1.5.4, 1.1.99.16
   L-Malate + Ubiquinone-8 => Oxaloacetate + Ubiquinol-8  (cytosol)
   Genes: MODMU_RS16415
Subsystem: TCA cycle VII (acetate-producers)

1. L-tyrosine carboxy-lyase (tyramine-forming), EC 4.1.1.25, 4.1.1.28
   H+ + L-Tyrosine => CO2 + Tyramine  (cytosol)
   Genes: MODMU_RS16210 and MODMU_RS08180
2. Tyramine:oxygen oxidoreductase(deaminating)(flavin-containing), EC 1.4.3.21, 1.4.3.4, 1.4.3.6
   H2O + O2 + Tyramine => NH3 + H2O2 + 4-Hydroxyphenylacetaldehyde  (cytosol)
   Genes: MODMU_RS10090
Subsystem: Tyrosine metabolism

1. salicylate,NADH:oxygen oxidoreductase (1-hydroxylating, decarboxylating), EC 1.14.13.1
   NADH + O2 + 2 H+ + SALC => H2O + NAD + CO2 + Catechol  (cytosol)
   Genes: MODMU_RS13100 and MODMU_RS14345 and MODMU_RS18405
Subsystem: Dioxin degradation

1. NADH dehydrogenase (ubiquinone-8 & 3.5 protons), EC 1.6.5.3
   NADH [cytosol] + 4.5 H+ [cytosol] + Ubiquinone-8 [cytosol] <=> NAD [cytosol] + 3.5 H+ [extracellular space] + Ubiquinol-8 [cytosol]
   Genes: MODMU_RS17655 or MODMU_RS07830 or (MODMU_RS07850 and MODMU_RS23550 and MODMU_RS23525 and MODMU_RS23530 and MODMU_RS23520 and MODMU_RS23560 and MODMU_RS23555 and MODMU_RS23505 and MODMU_RS23500 and MODMU_RS07825 and MODMU_RS07815 and MODMU_RS23515 and MODMU_RS23510 and MODMU_RS07840 and MODMU_RS23545 and MODMU_RS07835 and MODMU_RS23540 and MODMU_RS07845 and MODMU_RS23535 and MODMU_RS23495)
Subsystem: Oxidoreduction of electron transfer metabolites

1. heptosyltransferase I (LPS core synthesis), EC 2.4.-.-
   3 H+ + kdo2-lipid a + ADP-L-glycero-D-manno-heptose => ADP + heptosyl-kdo2-lipidA  (cytosol)
2. heptosyltransferase II (LPS core synthesis), EC 2.-.-.-
   ADP-L-glycero-D-manno-heptose + heptosyl-kdo2-lipidA <=> ADP + heptosyl-heptosyl-kdo2-lipidA  (cytosol)
   Genes: MODMU_RS02530
Subsystem: Lipid A-core biosynthesis (E. coli K-12)

1. D-Amino acid dehydrogenase, EC 1.4.99.1
   H2O + FAD + H+ + D-Alanine <=> NH3 + Pyruvate + FADH2  (cytosol)
   Genes: MODMU_RS25760
Subsystem: Alanine and Aspartate Metabolism

1. acyl-CoA dehydrogenase (hexadecanoyl-CoA)
   NADH + H+ + (2E)-Hexadecenoyl-CoA => NAD + Palmitoyl-CoA  (cytosol)
   Genes: MODMU_RS08710 and MODMU_RS20380 and MODMU_RS22450 and MODMU_RS06835
Subsystem: Lipids

1. Phosphoenolpyruvate:glycerone phosphotransferase, EC 2.7.1.121
   Phosphoenolpyruvate + Glycerone <=> Pyruvate + Glycerone-phosphate  (cytosol)
   Genes: MODMU_RS24680 or MODMU_RS24680 or MODMU_RS24675 or MODMU_RS24670
Subsystem: glycerol degradation V

1. rxn11040, EC 1.1.1.343, 1.1.1.44
   NAD + 6-Phospho-D-gluconate <=> NADH + CO2 + D-Ribulose5-phosphate  (cytosol)
   Genes: MODMU_RS26540 and MODMU_RS06735
Subsystem: heterolactic fermentation

1. F(1)-ATPase, EC 3.6.3.14, 7.1.2.2
   ADP [cytosol] + Phosphate [cytosol] + 4 H+ [extracellular space] <=> H2O [cytosol] + ATP [cytosol] + 3 H+ [cytosol]
   Genes: MODMU_RS21445 and MODMU_RS21460 and MODMU_RS21490 and MODMU_RS21465 and MODMU_RS21470 and MODMU_RS21455
Subsystem: ATP biosynthesis

1. S-adenosyl-L-methionine:uroporphyrinogen-III C-methyltransferase, EC 2.1.1.107
   S-Adenosyl-L-methionine + UroporphyrinogenIII <=> S-Adenosyl-homocysteine + H+ + Precorrin 1  (cytosol)
   Genes: MODMU_RS23675 and MODMU_RS02990
2. S-adenosyl-L-methionine:precorrin-1 C-methyltransferase, EC 2.1.1.107
   S-Adenosyl-L-methionine + Precorrin 1 <=> S-Adenosyl-homocysteine + Precorrin 2  (cytosol)
   Genes: MODMU_RS23675 and MODMU_RS02990
Subsystem: adenosylcobalamin biosynthesis II (aerobic)

1. alanine racemase, EC 5.1.1.1
   L-Alanine <=> D-Alanine  (cytosol)
   Genes: MODMU_RS23070
2. D-AlanineD-Alanine ligase (ADP-forming), EC 6.3.2.4
   ATP + 2 D-Alanine => ADP + Phosphate + H+ + Ala-Ala  (cytosol)
Subsystem: D-Alanine metabolism

1. L-lactate reversible transport via proton symport
   H+ [extracellular space] + L-Lactate [extracellular space] <=> H+ [cytosol] + L-Lactate [cytosol]
   Genes: MODMU_RS24545
2. calcium transport in/out via proton antiporter, EC 2.A.19.-.-
   Ca2+ [extracellular space] + H+ [cytosol] => Ca2+ [cytosol] + H+ [extracellular space]
Subsystem: Transport, extracellular

1. 5-oxo-2,5-dihydrofuran-2-acetate delta3-delat2-isomerase, EC 5.3.3.4
   Muconolactone <=> 3-oxoadipate-enol-lactone  (cytosol)
   Genes: MODMU_RS13670
Subsystem: catechol degradation to beta-ketoadipate

1. dihydronicotinamide adenine dinucleotide-coenzyme Q reductase, EC 1.6.5.2, 1.6.5.3, 1.6.5.9
   NADH + H+ + Ubiquinone-8 => NAD + Ubiquinol-8  (cytosol)
   Genes: MODMU_RS00350 and MODMU_RS20150 and MODMU_RS27095
2. fumarate reductase complex (i.e. FRD, involved in anaerobic respiration, repressed in aerobic respiration), EC 1.3.5.1, 1.3.99.1
   Succinate + Ubiquinone-8 <=> Fumarate + Ubiquinol-8  (cytosol)
   Genes: (MODMU_RS26990 and MODMU_RS05320) or (MODMU_RS26990 and MODMU_RS05315 and MODMU_RS05320 and MODMU_RS11660)
Subsystem: aerobic respiration I (cytochrome c)

1. geranylgeranyl-diphosphate:isopentenyl-diphosphate transtransferase, EC 2.5.1.81
   Isopentenyldiphosphate + Geranylgeranyl diphosphate => PPi + H+ + pendp  (cytosol)
   Genes: MODMU_RS23490
Subsystem: ophiobolin F biosynthesis

1. UDP-N-acetyl-D-glucosamine:undecaprenyl-phosphate N-acetyl-D-glucosamine phosphotransferase, EC 2.7.8.33
   UDP-N-acetylglucosamine + Undecaprenylphosphate <=> UMP + Undecaprenyl diphospho N-acetyl-glucosamine  (cytosol)
   Genes: MODMU_RS21495
Subsystem: enterobacterial common antigen biosynthesis

1. PPTT, EC 2.5.1.-, 2.5.1.33
   Isopentenyldiphosphate + pendp => PPi + H+ + all-trans-Hexaprenyl diphosphate  (cytosol)
   Genes: MODMU_RS23490
Subsystem: Quinone Biosynthesis

1. ATP:selenide, water phosphotransferase, EC 2.7.9.3
   H2O + ATP + Selenide <=> Phosphate + AMP + 2 H+ + Selenophosphate  (cytosol)
   Genes: MODMU_RS08370
Subsystem: Selenocompound metabolism

1. S-methylmethionine homocysteine transmethylase, EC 2.1.1.10
   Homocysteine + S-Methyl-L-methionine <=> 2 L-Methionine + H+  (cytosol)
   Genes: MODMU_RS15490
Subsystem: L-methionine salvage from L-homocysteine

1. trans-2-hexenoyl-CoA  reductase (NAD+), EC 1.3.1.44
   NADH + H+ + (2E)-Hexenoyl-CoA => NAD + Hexanoyl-CoA  (cytosol)
   Genes: MODMU_RS08710 and MODMU_RS20380 and MODMU_RS22450 and MODMU_RS06835
Subsystem: pyruvate fermentation to hexanol (engineered)

1. pyruvic (cytochrome b1) dehydrogenase, EC 1.2.2.2, 1.2.5.1
   H2O + Pyruvate + Ubiquinone-8 => CO2 + Acetate + Ubiquinol-8  (cytosol)
   Genes: MODMU_RS10155
Subsystem: pyruvate to cytochrome bo oxidase electron transfer

1. acyl-coenzyme A ligase, EC 6.2.1.3
   ATP + CoA + ocdca => PPi + AMP + H+ + strcoa  (cytosol)
   Genes: MODMU_RS19755 and MODMU_RS10635 and MODMU_RS01215 and MODMU_RS01520 and MODMU_RS17125 and MODMU_RS01795 and MODMU_RS01955 and MODMU_RS02540 and MODMU_RS14120 and MODMU_RS19900 and MODMU_RS15260 and MODMU_RS01840 and MODMU_RS00330 and MODMU_RS04005 and MODMU_RS25750 and MODMU_RS26965 and MODMU_RS06075 and MODMU_RS23700 and MODMU_RS16805
2. acyl-coenzyme A ligase, EC 6.2.1.3
   ATP + CoA + Myristic acid => PPi + AMP + H+ + Myristoyl-CoA  (cytosol)
   Genes: MODMU_RS19755 and MODMU_RS10635 and MODMU_RS01215 and MODMU_RS01520 and MODMU_RS17125 and MODMU_RS02540 and MODMU_RS01955 and MODMU_RS01795 and MODMU_RS14120 and MODMU_RS19900 and MODMU_RS15260 and MODMU_RS01840 and MODMU_RS00330 and MODMU_RS04005 and MODMU_RS25750 and MODMU_RS26965 and MODMU_RS06075 and MODMU_RS23700 and MODMU_RS16805
Subsystem: long-chain fatty acid activation

1. isobutyryl-CoA dehydrogenase, EC 1.3.8.-
   FADH2 + Methacrylyl-CoA => FAD + H+ + Isobutyryl-CoA  (cytosol)
   Genes: MODMU_RS25205
Subsystem: L-valine degradation I

1. 3-Hydroxy-2-methylpropanoate:NAD+ oxidoreductase, EC 1.1.1.31
   NAD + 3-Hydroxyisobutyrate <=> NADH + H+ + 3-Oxo-2-methylpropanoate  (cytosol)
   Genes: MODMU_RS18495 and MODMU_RS21395 and MODMU_RS00280
2. 3-isopropylmalate dehydrogenase
   NAD + 2-Isopropylmalate => NADH + CO2 + 4MOP  (cytosol)
Subsystem: Valine, leucine, and isoleucine metabolism

1. 2-oxoglutarate synthase (rev), EC 1.2.7.3
   CO2 + H+ + Succinyl-CoA + Reducedferredoxin <=> CoA + 2-Oxoglutarate + Oxidizedferredoxin  (cytosol)
   Genes: MODMU_RS23470 or MODMU_RS23475
Subsystem: Central Metabolism

1. Succinate:(acceptor) oxidoreductase, EC 1.3.99.1
   Fumarate + FADH2 => FAD + Succinate + H+  (cytosol)
   Genes: MODMU_RS26990 and MODMU_RS05315 and MODMU_RS05320 and MODMU_RS11660
Subsystem: Carbon fixation pathways in prokaryotes

1. 2-Oxoglutarate dehydrogenase complex, EC 1.2.1.M9, 1.2.4.2, 1.8.1.4
   NAD + CoA + 2-Oxoglutarate <=> NADH + CO2 + Succinyl-CoA  (cytosol)
   Genes: MODMU_RS21595 or MODMU_RS21595
Subsystem: superpathway of cytosolic glycolysis (plants), pyruvate dehydrogenase and TCA cycle

1. potassium transport out via proton antiport, EC 2.A.37.-.-
   H+ [extracellular space] + K+ [cytosol] <=> H+ [cytosol] + K+ [extracellular space]
   Genes: MODMU_RS18530 and MODMU_RS18525
Subsystem: Channel-type facilitator

1. AMID5, EC 3.5.1.4
   H2O + Acrylamide => NH3 + Acrylate  (cytosol)
   Genes: MODMU_RS25320 and MODMU_RS25310
Subsystem: Styrene degradation

1. UDPglucose:D-glucose-6-phosphate 1-alpha-D-glucosyltransferase, EC 2.4.1.15
   UDP-glucose + D-glucose-6-phosphate <=> UDP + Trehalose 6-phosphate  (cytosol)
   Genes: MODMU_RS26170
Subsystem: trehalose biosynthesis I

1. adenylate kinase (Inorganic triphosphate)
   AMP + Triphosphate <=> ADP + PPi  (cytosol)
   Genes: MODMU_RS23195 and MODMU_RS11595
Subsystem: Nucleotide Metabolism

1. arsenite transporter via uniport
   Arsenite [cytosol] <=> Arsenite [extracellular space]
   Genes: MODMU_RS08990
Subsystem: arsenic detoxification (mammals)

1. (S)-dihydroorotate:quinone oxidoreductase, EC 1.3.3.1, 1.3.5.2
   S-Dihydroorotate + Ubiquinone-8 => Orotate + Ubiquinol-8  (cytosol)
   Genes: MODMU_RS15800 and MODMU_RS15805
Subsystem: superpathway of histidine, purine, and pyrimidine biosynthesis

1. Ferredoxin:NADP+ oxidoreductase, EC 1.18.1.2
   NADP + H+ + Reducedferredoxin <=> NADPH + Oxidizedferredoxin  (cytosol)
   Genes: MODMU_RS04285
Subsystem: Respiration

1. ATP:Sedoheptulose 7-phosphate 1-phosphotransferase, EC 2.7.1.11
   ATP + Sedoheptulose7-phosphate <=> ADP + H+ + Sedoheptulose 1,7-bisphosphate  (cytosol)
   Genes: MODMU_RS00245 and MODMU_RS16750
Subsystem: sedoheptulose bisphosphate bypass

1. S-adenosyl-L-methionine:(E)-prop-1-ene-1,2,3-tricarboxylate 2'-O-methyltransferase, EC 2.1.1.144
   S-Adenosyl-L-methionine + trans-Aconitate <=> S-Adenosyl-homocysteine + (E)-3-(Methoxycarbonyl)pent-2-enedioate  (cytosol)
   Genes: MODMU_RS03335
Subsystem: Alternate Carbon

1. D-glucose-6-phosphate:NADP+ 1-oxidoreductase, EC 1.1.1.363, 1.1.1.49
   NADP + D-glucose-6-phosphate <=> NADPH + H+ + 6-phospho-D-glucono-1-5-lactone  (cytosol)
   Genes: MODMU_RS10850 and MODMU_RS14545 and MODMU_RS17285 and MODMU_RS03950
Subsystem: pentose phosphate pathway (oxidative branch) I

1. fatty-acid--CoA ligase (octadecenoate)
   ATP + CoA + octadecenoate => PPi + AMP + Octadecenoyl-CoA  (cytosol)
   Genes: MODMU_RS19755 and MODMU_RS10635 and MODMU_RS01215 and MODMU_RS01520 and MODMU_RS17125 and MODMU_RS02540 and MODMU_RS01955 and MODMU_RS01795 and MODMU_RS14120 and MODMU_RS19900 and MODMU_RS15260 and MODMU_RS01840 and MODMU_RS00330 and MODMU_RS04005 and MODMU_RS25750 and MODMU_RS26965 and MODMU_RS06075 and MODMU_RS23700 and MODMU_RS16805
Subsystem: Fatty acid activation

1. L-Aspartate-4-semialdehyde hydro-lyase (adding pyruvate and cyclizing), EC 4.2.1.52
   Pyruvate + L-Aspartate4-semialdehyde => 2 H2O + H+ + Dihydrodipicolinate  (cytosol)
Subsystem: L-lysine biosynthesis I

1. b-ketoacyl synthetase (n-C18:1)
   15 NADPH + Acetyl-CoA + 22 H+ + 8 Malonyl-CoA => 7 H2O + 15 NADP + 9 CoA + 8 CO2 + octadecenoate  (cytosol)
Subsystem: Fatty acid synthesis

1. D-arabinose aldose-ketose-isomerase, EC 5.3.1.3
   D-Ribulose => D-Arabinose  (cytosol)
Subsystem: D-arabinose degradation II